A KEGG organism pathway
Organism: Pseudoalteromonas sp. A25 (Prokaryotes > Bacteria > other Gammaproteobacteria > Pseudoalteromonas)
Derived from the reference map by orthology, which does not show that the pathway is active here.

Interactions and regulation (reference wiring, genes placed by orthology)
- Key: -> activation, -| inhibition, => induced expression, =| repressed expression, --- binding, -+- dissociation, ..> indirect effect, -/- lost interaction, ... state change.
- PA25_35970 [glrK] -> PA25_35990 [glrR] (phosphorylation)

Genes
- hfq (PA25_06050): RNA-binding protein Hfq [K03666]
- trpE (PA25_13030): anthranilate synthase component 1 [K01657; EC 4.1.3.27]
- PA25_13020: glutamine amidotransferase [K01658; EC 4.1.3.27]
- PA25_28210: peptidase M23 [K08642; EC 3.4.24.-]
- PA25_39300: phospho-2-dehydro-3-deoxyheptonate aldolase [K01626; EC 2.5.1.54]
- PA25_35970: two-component sensor histidine kinase [K07711; EC 2.7.13.3]
- PA25_35990: transcriptional regulator [K07715]
- PA25_07040: hypothetical protein [K02055]
- PA25_35160: hypothetical protein [K01999]
- PA25_33400: long-chain-fatty-acid--CoA ligase [K01897; EC 6.2.1.3]
- zur (PA25_29510): transcriptional repressor [K09823]
- ribA (PA25_07240): GTP cyclohydrolase-2 [K01497; EC 3.5.4.25]
- ribD (PA25_24240): riboflavin biosynthesis protein RibD [K11752; EC 3.5.4.26, 1.1.1.193]
- PA25_39400: membrane protein [K09936]
- yidC (PA25_32390): membrane protein insertase YidC [K03217]
- sapSH (PA25_17170): peptidase S8 [K14645; EC 3.4.21.-]
- PA25_24650: hypothetical protein [K14645; EC 3.4.21.-]
- PA25_27590: extracellular protease [K14645; EC 3.4.21.-]
- PA25_31790: hypothetical protein [K14645; EC 3.4.21.-]
- PA25_33760: hypothetical protein [K14645; EC 3.4.21.-]
- PA25_38150: alkaline serine protease [K14645; EC 3.4.21.-]
- secE (PA25_31140): protein translocase subunit SecE [K03073]
- secG (PA25_11460): preprotein translocase subunit SecG [K03075]
- secY (PA25_01780): protein translocase subunit SecY [K03076]
- yajC (PA25_28250): preprotein translocase subunit YajC [K03210]
- secA (PA25_03460): protein translocase subunit SecA [K03070; EC 7.4.2.8]
- PA25_26710: hypothetical protein [K03110]
- secB (PA25_27060): protein-export protein SecB [K03071]
- ffh (PA25_21970): signal recognition particle protein [K03106; EC 3.6.5.4]
- PA25_32100: lantibiotic dehydratase [K20483; EC 3.13.2.4]
- PA25_32110: lanthionine synthetase [K20484; EC 3.13.2.4]

The pathway described above: Quorum sensing - Pseudoalteromonas sp. A25
KEGG pathway psaz02024
Class: Cellular Processes > Cellular community - prokaryotes

Quorum sensing (QS) is a regulatory system that allows bacteria to share information about cell density and adjust gene expression accordingly. All QS bacteria produce and release chemical signal molecules called autoinducers (AIs) that increase in concentration as a function of cell density. The most commonly studied AIs belong to one of the following three categories: acylated homoserine lactones, also referred to as AI-1, used by Gram-negative bacteria; peptide signals, used by Gram-positive bacteria; and AI-2, used by both Gram-negative and Gram-positive bacteria. QS can be divided into at least 4 steps: production of AIs by the bacterial cell; release of AIs, either actively or passively, into the surrounding environment; recognition of AIs by specific receptors; and leading to changes in gene regulation once they exceed a threshold concentration. The processes controlled by QS include virulence, competence, conjugation, antibiotic production, motility, sporulation, and biofilm formation.
